Path2Models BMID000000141442: Propanoate metabolism
Organism: Mycobacterium vanbaalenii (strain DSM 7251 / PYR-1)
24 reactions and 104 genes.
The model assigns no subsystems; reactions are grouped by the KEGG pathway of their KEGG reaction, so a group may be only a fragment of its pathway. Arrows are two-way because the pipeline did not curate directions.

reaction | equation | compartment | EC | gene rule | PMID
MNXR341_i: Acetyl-CoA:acetyl-CoA C-acetyltransferase | CoA + acetoacetyl-CoA(4-) <=> 2 acetyl-CoA(4-) | intracellular | 2.3.1.16, 2.3.1.9 | Mvan_0260 or Mvan_0900 or Mvan_0916 or Mvan_1976 or Mvan_1988 or Mvan_3068 or Mvan_4305 or Mvan_4677 or Mvan_4866 or Mvan_4891 or Mvan_4939 or Mvan_5067 or Mvan_5222 or Mvan_5259 or Mvan_5282 | -
MNXR3607_i: 3-Oxopropanoate:NAD+ oxidoreductase (decarboxylating, CoA-acetylating) | CoA + 3-oxopropanoate + NAD(+) <=> NADH(2-) + CO(2) + acetyl-CoA(4-) | intracellular | 1.2.1.-, 1.2.1.18, 1.2.1.27 | Mvan_1362 or Mvan_1824 or MetaCyc_GIWR_1371_MONOMER or MetaCyc_GIWR_1834_MONOMER | -
MNXR5704_i: 3-Oxopropanoate:NADP+ oxidoreductase (decarboxylating, CoA-acetylating) | CO(2) + acetyl-CoA(4-) + NADPH <=> CoA + 3-oxopropanoate + NADP(+) | intracellular | 1.2.1.-, 1.2.1.18 | Mvan_1362 or Mvan_1824 | -
MNXR32735_i: beta-alanine:2-oxoglutarate aminotransferase | 3-oxopropanoate + L-glutamate <=> beta-alanine zwitterion + 2-oxoglutarate | intracellular | 2.6.1.19, 2.6.1.55 | Mvan_1823 or Mvan_5776 or Mvan_1858 or Mvan_2581 or Mvan_2918 or MetaCyc_GIWR_1868_MONOMER or MetaCyc_GIWR_2599_MONOMER | -
MNXR738_i: L-Alanine:3-oxopropanoate aminotransferase | 3-oxopropanoate + L-alanine zwitterion <=> beta-alanine zwitterion + pyruvate | intracellular | 2.6.1.18 | Mvan_1823 or Mvan_1858 or Mvan_2581 or Mvan_2918 or Mvan_5776 | -
MNXR8994_i: 3-oxopropanoate:NADP+ oxidoreductase (CoA-malonylating) | H(+) + malonyl-CoA(5-) + NADPH <=> CoA + 3-oxopropanoate + NADP(+) | intracellular | 1.2.1.-, 1.2.1.18, 1.2.1.75 | Mvan_1362 or Mvan_1824 | -
MNXR643_i: Propan-2-ol:NADP+ oxidoreductase | H(+) + acetone + NADPH <=> propan-2-ol + NADP(+) | intracellular | 1.1.1.2, 1.1.1.80 | - | -
MNXR358_i: Acetyl-CoA:carbon-dioxide ligase (ADP-forming) | H(+) + malonyl-CoA(5-) + ADP + phosphate <=> acetyl-CoA(4-) + ATP + bicarbonate | intracellular | 6.4.1.2 | Mvan_4993 or Mvan_1664 or Mvan_4090 | -
MNXR4384_i: Propanoyl-CoA:carbon-dioxide ligase (ADP-forming) | H(+) + (S)-methylmalonyl-CoA(5-) + ADP + phosphate <=> ATP + bicarbonate + propionyl-CoA(4-) | intracellular | 6.4.1.3 | Mvan_1677 | -
MNXR3609_i: (S)-Methylmalonate semialdehyde:NAD+ oxidoreductase (CoA-propanoylating) | CoA + NAD(+) + (S)-methylmalonate semialdehyde <=> NADH(2-) + CO(2) + propionyl-CoA(4-) | intracellular | 1.2.1.27 | Mvan_1362 or Mvan_1824 | -
MNXR15324_i: 3-Oxopropanoate:NAD+ oxidoreductase (decarboxylating, CoA-acetylating) | H(+) + NADH(2-) + (R)-methylmalonyl-CoA(5-) <=> CoA + NAD(+) + (S)-methylmalonate semialdehyde | intracellular | 1.2.1.18 | Mvan_1362 or Mvan_1824 | -
MNXR96_i: 2-Hydroxybutyrate:NAD+ oxidoreductase | H(+) + NADH(2-) + 2-oxobutanoate <=> 2-hydroxybutyrate + NAD(+) | intracellular | 1.1.1.27 | Mvan_0439 | -
MNXR15038_i: Propane-1,3-diol:NAD+ 1-oxidoreductase | H(+) + NADH(2-) + propanal <=> propan-1-ol + NAD(+) | intracellular | 1.1.1.1, 1.1.1.202 | MetaCyc_GIWR_15_MONOMER or MetaCyc_GIWR_110_MONOMER or MetaCyc_GIWR_446_MONOMER or MetaCyc_GIWR_494_MONOMER or MetaCyc_GIWR_531_MONOMER or MetaCyc_GIWR_674_MONOMER or MetaCyc_GIWR_793_MONOMER or MetaCyc_GIWR_1389_MONOMER or MetaCyc_GIWR_1694_MONOMER or MetaCyc_GIWR_1851_MONOMER or MetaCyc_GIWR_1874_MONOMER or MetaCyc_GIWR_1913_MONOMER or MetaCyc_GIWR_2092_MONOMER or MetaCyc_GIWR_2254_MONOMER or MetaCyc_GIWR_2263_MONOMER or MetaCyc_GIWR_2742_MONOMER or MetaCyc_GIWR_2898_MONOMER or MetaCyc_GIWR_2926_MONOMER or MetaCyc_GIWR_3092_MONOMER or MetaCyc_GIWR_3795_MONOMER or MetaCyc_GIWR_4237_MONOMER or MetaCyc_GIWR_4358_MONOMER or MetaCyc_GIWR_4790_MONOMER or MetaCyc_GIWR_4944_MONOMER or MetaCyc_GIWR_5212_MONOMER or MetaCyc_GIWR_5319_MONOMER or MetaCyc_GIWR_5501_MONOMER or MetaCyc_GIWR_5643_MONOMER or MetaCyc_GIWR_5672_MONOMER or MetaCyc_GIWR_5815_MONOMER or MetaCyc_GIWR_5819_MONOMER | -
MNXR4501_i: propanoyl-CoA:phosphate propanoyltransferase | CoA + propanoyl phosphate <=> propionyl-CoA(4-) + phosphate | intracellular | 2.3.1.8, 2.3.1.n10 | Mvan_0700 | -
MNXR5630_i: Propionyladenylate:CoA propionyltransferase | H(+) + AMP + propionyl-CoA(4-) <=> CoA + propanoyl-AMP(1-) | intracellular | 6.2.1.1, 6.2.1.17 | Mvan_4765 or Mvan_1407 or Mvan_1564 or Mvan_5425 | -
MNXR5887_i: ATP:propanoate adenylyltransferase | H(+) + ATP + propionate <=> diphosphate(3-) + propanoyl-AMP(1-) | intracellular | 2.8.3.1, 6.2.1.1, 6.2.1.17 | Mvan_4765 or Mvan_1407 or Mvan_1564 or Mvan_5425 | -
MNXR59645_i: Propanoyl-CoA:(acceptor) 2,3-oxidoreductase | Electron-transferring flavoprotein + propionyl-CoA(4-) <=> a reduced electron-transfer flavoprotein + acryloyl-CoA(4-) | intracellular | 1.3.8.7, 1.3.99.3 | Mvan_0116 or Mvan_0281 or Mvan_1906 or Mvan_4200 or Mvan_4205 or Mvan_4210 or Mvan_4847 or Mvan_5722 | -
MNXR4458_i: 3-Hydroxypropionyl-CoA hydro-lyase | H2O + acryloyl-CoA(4-) <=> 3-hydroxypropanoyl-CoA(4-) | intracellular | 4.2.1.116, 4.2.1.17 | Mvan_0780 or Mvan_1226 or Mvan_1270 or Mvan_1272 or Mvan_1990 or Mvan_2089 or Mvan_2320 or Mvan_2741 or Mvan_4005 or Mvan_4083 or Mvan_4579 or Mvan_4680 or Mvan_4681 or Mvan_4851 or Mvan_4992 or Mvan_5066 or Mvan_5216 or Mvan_5266 or Mvan_5613 | -
MNXR7633_i: propane-1,2-diol hydro-lyase | H2O + propanal <=> propane-1,2-diol | intracellular | 4.2.1.28 | Mvan_5562 or Mvan_5563 | -
MNXR4375_i: ATP:propanoate phosphotransferase | ATP + propionate <=> propanoyl phosphate + ADP | intracellular | 2.7.2.1, 2.7.2.15 | Mvan_0701 | -
MNXR4958_i: Succinate:CoA ligase (ADP-forming) | ADP + phosphate + succinyl-CoA(5-) <=> CoA + succinate(2-) + ATP | intracellular | 6.2.1.4, 6.2.1.5 | Mvan_4869 or Mvan_4870 | -
MNXR55927_i: Succinate:CoA ligase (GDP-forming) | H(+) + CoA + succinate(2-) + GTP <=> GDP(2-) + phosphate + succinyl-CoA(5-) | intracellular | 6.2.1.4 | Mvan_4869 or Mvan_4870 | -
MNXR3604_i: (R)-Methylmalonyl-CoA CoA-carbonylmutase | succinyl-CoA(5-) <=> (R)-methylmalonyl-CoA(5-) | intracellular | 5.4.99.2 | Mvan_2762 or Mvan_2763 or Mvan_4260 or Mvan_4261 | -
MNXR3601_i: Methylmalonyl-CoA epimerase | (R)-methylmalonyl-CoA(5-) <=> (S)-methylmalonyl-CoA(5-) | intracellular | 5.1.99.1 | Mvan_4306 | -